One subsystem of AGORA2 Lactobacillus salivarius NIAS840, a genome-scale metabolic model of Lactobacillus salivarius NIAS840, version 2.01: 22 reactions and 18 genes.
Reactions are grouped by the subsystem they have in other AGORA2 strains.

reaction | equation | compartment | EC | gene rule | PMID
Carbamoyl-Phosphate Synthase (Glutamine-Hydrolysing) | 2 ATP + L-glutamine + Water + Bicarbonate -> 2 ADP + Carbamoyl phosphate + L-glutamate + 2 proton + hydrogenphosphate | cytoplasm | 6.3.5.5 | 1029822.3.1201_4.peg or 1029822.3.1202_1.peg or 1029822.3.98_1.peg or 1029822.3.99_4.peg | -
aspartate carbamoyltransferase | L-aspartate + Carbamoyl phosphate -> N-Carbamoyl-L-aspartate + proton + hydrogenphosphate | cytoplasm | 2.1.3.2 | 1029822.3.101_5.peg | -
Dihydroorotase | (S)-dihydroorotate + Water <-> N-Carbamoyl-L-aspartate + proton | cytoplasm | 3.5.2.3 | 1029822.3.100_6.peg | -
CTP Synthase (Glutamine) | ATP + L-glutamine + Water + UTP -> ADP + CTP + L-glutamate + 2 proton + hydrogenphosphate | cytoplasm | 6.3.4.2 | 1029822.3.9_19.peg | -
Fumarate dependent DHORD | (S)-dihydroorotate + Fumarate -> Orotate + Succinate | cytoplasm | 1.3.98.1 | 1029822.3.97_9.peg | -
Orotidine-5-phosphate pyrophosphate phosphoribosyltransferase | Orotate + 5-Phospho-alpha-D-ribose 1-diphosphate -> Orotidine 5-phosphate + Diphosphate | cytoplasm | 2.4.2.10 | 1029822.3.1204_13.peg | -
Orotidine-5-Phosphate Decarboxylase | proton + Orotidine 5-phosphate -> Carbon dioxide + UMP | cytoplasm | 4.1.1.23 | 1029822.3.1203_14.peg | -
Uridine Kinase (ATP:Uridine) | ATP + Uridine -> ADP + proton + UMP | cytoplasm | 2.7.1.213, 2.7.1.48 | NIAS840_RS06290 or udk [WP_003700143.1] | -
cytidine kinase (dCTP:Cytidine) | Cytidine + dCTP -> CMP + dCDP + proton | cytoplasm | 2.7.1.48 | NIAS840_RS06290 | -
cytidine kinase (dUTP:Cytidine) | Cytidine + dUTP -> CMP + dUDP + proton | cytoplasm | 2.7.1.48 | NIAS840_RS06290 | -
cytidine kinase (dATP:Cytidine) | Cytidine + dATP -> CMP + dADP + proton | cytoplasm | 2.7.1.48 | NIAS840_RS06290 | -
cytidine kinase (dGTP:Cytidine) | Cytidine + dGTP -> CMP + dGDP + proton | cytoplasm | 2.7.1.48 | NIAS840_RS06290 | -
cytidine kinase (dTTP:Cytidine) | Cytidine + dTTP -> CMP + dTDP + proton | cytoplasm | 2.7.1.48 | NIAS840_RS06290 | -
uridine kinase (GTP:Uridine) | GTP + Uridine -> GDP + proton + UMP | cytoplasm | 2.7.1.48 | NIAS840_RS06290 or udk [WP_003700143.1] | -
uridine kinase (ITP:Uridine) | ITP(3-) + Uridine -> proton + IDP(3-) + UMP | cytoplasm | 2.7.1.48 | NIAS840_RS06290 or udk [WP_003700143.1] | -
uridine kinase (UTP:Uridine) | Uridine + UTP -> proton + UDP + UMP | cytoplasm | 2.7.1.48 | NIAS840_RS06290 | -
uridine kinase (dCTP:Uridine) | dCTP + Uridine -> dCDP + proton + UMP | cytoplasm | 2.7.1.48 | NIAS840_RS06290 | -
uridine kinase (dUTP:Uridine) | dUTP + Uridine -> dUDP + proton + UMP | cytoplasm | 2.7.1.48 | NIAS840_RS06290 | -
uridine kinase (dATP:Uridine) | dATP + Uridine -> dADP + proton + UMP | cytoplasm | 2.7.1.48 | NIAS840_RS06290 | -
uridine kinase (dGTP:Uridine) | dGTP + Uridine -> dGDP + proton + UMP | cytoplasm | 2.7.1.48 | NIAS840_RS06290 | -
uridine kinase (dTTP:Uridine) | dTTP + Uridine -> dTDP + proton + UMP | cytoplasm | 2.7.1.48 | NIAS840_RS06290 | -
yUMP synthetase | alpha-D-Ribose 5-phosphate + uracil <-> Water + Pseudouridine 5-phosphate | cytoplasm | 4.2.1.70 | (NIAS840_RS05220 and NIAS840_RS01965) or (unknown gene and NIAS840_RS06345 and (PTA89_RS04975 [WP_003700309.1] or NIAS840_RS06875) and unknown gene and NIAS840_RS04570 and unknown gene) | -

Subsystem: Pyrimidine synthesis